One subsystem of Ectocarpus_Saccharina_orthofinder (natJimenez/eukaryo_methods), a genome-scale metabolic model of an organism or community that the file does not name: 3 reactions and 5 genes.

reaction | equation | compartment | EC | gene rule | PMID
betaine-homocysteine S-methyltransferase | L-homocysteine + glycine betaine => L-methionine + N,N-dimethylglycine | cytosol | - | CBJ27446.1 | -
5,10-methylenetetrahydrofolate:glycine hydroxymethyltransferase | a tetrahydrofolate + L-serine <=> glycine + a 5,10-methylene-tetrahydrofolate + H2O | cytosol | - | (CBN75596.1) or (CBN75444.1) | -
L-serine ammonia-lyase | L-serine => 2-aminoprop-2-enoate + H2O | cytosol | - | (CBN79579.1) or (CBN77057.1) | -

Genes: CBJ27446.1, CBN75596.1, CBN75444.1, CBN79579.1, CBN77057.1

Subsystem: glycine betaine degradation I